A KEGG organism pathway
Organism: Yersinia enterocolitica (type O:5) YE53/03 (Prokaryotes > Bacteria > Enterobacteria > Yersinia)
The steps and any description are KEGG's general ones. This genome's genes are matched to them by orthology.

[Genes]
fdv (YE5303_25631): DNA mismatch repair protein MutS [K03555]
b4170 (YE5303_29591): DNA mismatch repair protein [K03572]
mutH (YE5303_05751): DNA mismatch repair protein [K03573]
YE5303_09161: hypothetical protein [K03657; EC 5.6.2.4]
mutU (YE5303_41371): DNA helicase II [K03657; EC 5.6.2.4]
cpeA (YE5303_31911): exodeoxyribonuclease I [K01141; EC 3.1.11.1]
xseA (YE5303_08331): exodeoxyribonuclease VII large subunit [K03601; EC 3.1.11.6]
xseB (YE5303_36141): exodeoxyribonuclease VII small subunit [K03602; EC 3.1.11.6]
exoX (YE5303_15911): putative exodeoxyribonuclease [K10857; EC 3.1.11.-]
YE5303_35151: exodeoxyribonuclease [K10857; EC 3.1.11.-]
recJ (YE5303_04851): single-stranded-DNA-specific exonuclease [K07462; EC 3.1.-.-]
exrB (YE5303_00921): single-strand binding protein [K03111]
dnaE (YE5303_06241): DNA polymerase III, alpha chain [K02337; EC 2.7.7.7]
dnaN (YE5303_40271): DNA polymerase III, beta subunit protein [K02338; EC 2.7.7.7]
dnaX (YE5303_35561): DNA polymerase III subunit Tau (contains DNA polymerase III subunit Gamma) [K02343; EC 2.7.7.7]
holA (YE5303_34371): DNA polymerase III, delta subunit [K02340; EC 2.7.7.7]
holB (YE5303_14801): DNA polymerase III, delta' subunit [K02341; EC 2.7.7.7]
dnaQ (YE5303_06681): DNA polymerase III, epsilon chain [K02342; EC 2.7.7.7]
holE (YE5303_15931): DNA polymerase III, theta subunit [K02345; EC 2.7.7.7]
holC (YE5303_28431): DNA polymerase III, chi subunit [K02339; EC 2.7.7.7]
b4372 (YE5303_27661): DNA polymerase III, psi subunit [K02344; EC 2.7.7.7]
dnaL (YE5303_09681): DNA ligase [K01972; EC 6.5.1.2]
YE5303_43071: putative DNA ligase [K01972; EC 6.5.1.2]
dam (YE5303_01471): putative DNA adenine methylase [K06223; EC 2.1.1.72]
dam (YE5303_38051): DNA adenine methylase [K06223; EC 2.1.1.72]

This pathway is Mismatch repair - Yersinia enterocolitica (type O:5) YE53/03.
KEGG pathway yee03430
Class: Genetic Information Processing > Replication and repair
